Starch and sucrose metabolism in an organism or community that the file does not name
Subsystem of SRR9220099.asm1 (Gibbons-Lab/2021_microbiome_course_data), a genome-scale metabolic model of an organism or community that the file does not name. It holds 14 reactions and 14 genes.
The model file names no subsystems; reactions are grouped by the subsystem or pathway that their identifiers have in BiGG, VMH, KEGG or MetaCyc, so a group may be only a fragment of its pathway.

1. 6PHBG_2
   Cellobiose 6 phosphate C12H21O14P + H2O → D-Glucose 6-phosphate + D-Glucose + 2 H+  (cytosol)
   Genes: k141_175_63 or k141_233_54

2. Beta-fructofuranosidase (FFSD1r)
   H2O + Alpha,alpha'-Trehalose 6-phosphate ⇌ D-Fructose + D-Glucose 6-phosphate  (cytosol)
   Genes: k141_25_34

3. Maltose 6  phosphate glucosidase (MAL6PG), EC 3.2.1.122
   H2O + Maltose 6'-phosphate ⇌ D-Glucose 6-phosphate + D-Glucose  (cytosol)
   Genes: k141_233_54 or k141_25_34

4. Beta-glucosidase (BGLA), EC 3.2.1.21, 3.2.1.74
   Cellobiose + H2O ⇌ 2 D-Glucose  (cytosol)
   Genes: k141_119_35 or k141_79_38

5. Glycogen synthase  ADPGlc   4 units (GLCS3_1)
   4 ADPglucose → 4 ADP + Glycogen 4 units linear glucan + 4 H+  (cytosol)
   Genes: k141_226_53

6. 1 4 alpha glucan branching enzyme  glyg4n   bglyg4n (GLBRAN3)
   Glycogen 4 units linear glucan → Branching glycogen 4 units  (cytosol)
   Genes: k141_226_50

7. Glycogen phosphorylase  4 units (GLCP4)
   Branching glycogen 4 units + 4 Phosphate → 4 D-Glucose 1-phosphate  (cytosol)
   Genes: k141_226_54

8. Glycogen debranching enzyme  bglyg4n   glyg4n (GLDBRAN3)
   Branching glycogen 4 units → Glycogen 4 units linear glucan  (cytosol)
   Genes: k141_226_51

9. Glycogen phosphorylase  4 units (GLCP3)
   Glycogen 4 units linear glucan + 4 Phosphate → 4 D-Glucose 1-phosphate  (cytosol)
   Genes: k141_226_54

10. Isoamylase (ISOAML)
   Branching glycogen 4 units + H2O → Maltotetraose  (cytosol)
   Genes: k141_226_51

11. Alpha glucosidase (MALT), EC 3.2.1.20
   H2O + Maltose → 2 D-Glucose  (cytosol)
   Genes: k141_18_13 or k141_98_32

12. Maltose phosphorylase (MPL), EC 2.4.1.8
   Maltose + Phosphate → Beta D Glucose 1 phosphate + D-Glucose  (cytosol)
   Genes: k141_173_31

13. PGMT_2
   Beta D Glucose 1 phosphate → D-Glucose 6-phosphate  (cytosol)
   Genes: k141_173_30

14. MNXR86162 (PEPA)
   Maltose + Phosphate → H2O + Maltose 6'-phosphate  (cytosol)
   Genes: k141_8_37

Genes: k141_175_63, k141_233_54, k141_119_35, k141_79_38, k141_25_34, k141_226_50, k141_226_54, k141_226_53, k141_226_51, k141_18_13, k141_98_32, k141_173_31, k141_8_37, k141_173_30